CoA synthesis in Escherichia coli EC4448
Subsystem of AGORA2 Escherichia coli EC4448, a genome-scale metabolic model of Escherichia coli EC4448, version 2.01. It holds 13 reactions and 12 genes.

- ATP + pantetheine <-> ADP + proton + Pantetheine 4-phosphate in the cytosol. ATP:Pantothenate 4-Phosphotransferase (EC 2.7.1.33), encoded by 1005534.3.4885_7.peg.
- ATP + proton + Pantetheine 4-phosphate -> Dephospho-CoA + Diphosphate in the cytosol. Phosphopantetheine Adenylyltransferase (Ec 2.7.7.3), encoded by 1005534.3.4500_15.peg.
- ATP + Dephospho-CoA -> ADP + Coenzyme A + proton in the cytosol. Dephospho Coenzyme A Kinase (EC 2.7.1.24), encoded by 1005534.3.238_12.peg.
- 2-Dehydropantoate <-> 3-methyl-2-oxobutanoate + formaldehyde in the cytosol. 2 dehydropantoate formaldehyde lyase 3 methyl 2 oxobutanoate forming, encoded by ECEC4448_RS26685.
- 3-methyl-2-oxobutanoate + Water + 5,10-Methylenetetrahydrofolate -> 2-Dehydropantoate + 5,6,7,8-Tetrahydrofolate in the cytosol. 3-methyl-2-oxobutanoate hydroxymethyltransferase (EC 2.1.2.11), encoded by 1005534.3.270.peg.
- 2-Dehydropantoate + proton + Nicotinamide adenine dinucleotide phosphate - reduced -> Nicotinamide adenine dinucleotide phosphate + (R)-Pantoate in the cytosol. 2-dehydropantoate 2-reductase (EC 1.1.1.169), encoded by 1005534.3.608.peg.
- beta-alanine + ATP + (R)-Pantoate -> AMP + proton + (R)-Pantothenate + Diphosphate in the cytosol. pantothenate synthase (EC 6.3.2.1), encoded by 1005534.3.269.peg.
- ATP + (R)-Pantothenate -> D-4-Phosphopantothenate + ADP + proton in the cytosol. Pantothenate Kinase (EC 2.7.1.33), encoded by 1005534.3.4885_7.peg.
- D-4-Phosphopantothenate + ATP + L-cysteine -> N-((R)-4-Phosphopantothenoyl)-L-cysteine + AMP + proton + Diphosphate in the cytosol. Phosphopantothenate-Cysteine Ligase (EC 6.3.2.-, 6.3.2.5), encoded by ECEC4448_RS24420.
- N-((R)-4-Phosphopantothenoyl)-L-cysteine + proton -> Carbon dioxide + Pantetheine 4-phosphate in the cytosol. Phosphopantothenoylcysteine Decarboxylase (EC 4.1.1.36), encoded by 1005534.3.4505.peg.
- D-4-Phosphopantothenate + CTP + L-cysteine -> N-((R)-4-Phosphopantothenoyl)-L-cysteine + CMP + proton + Diphosphate in the cytosol. (R)-4-Phosphopantothenate:L-Cysteine Ligase Ec:6.3.2.5, encoded by 1005534.3.4505.peg.
- apoprotein + Coenzyme A -> acyl carrier protein + proton + adenosine 3,5-bismonophosphate(4-) in the cytosol. acyl-carrier protein synthase (EC 2.7.8.7), encoded by ECEC4448_RS07280 or ECEC4448_RS18720.
- acyl carrier protein + Water -> apoprotein + proton + Pantetheine 4-phosphate in the cytosol. [acyl-carrier-protein] phosphodiesterase (EC 3.1.4.14), encoded by ECEC4448_RS03150.

Genes: ECEC4448_RS26685, ECEC4448_RS07280, ECEC4448_RS18720, ECEC4448_RS03150, 1005534.3.238_12.peg, 1005534.3.608.peg, 1005534.3.270.peg, 1005534.3.269.peg, 1005534.3.4885_7.peg, 1005534.3.4505.peg, ECEC4448_RS24420, 1005534.3.4500_15.peg